W298_S161.asm1 (Gibbons-Lab/2023_cdiff_venturelli): PEP-dependent transporter
Organism: an organism or community that the file does not name
6 reactions and 29 genes.
The model file names no subsystems; reactions are grouped by the subsystem or pathway that their identifiers have in BiGG, VMH, KEGG or MetaCyc, so a group may be only a fragment of its pathway.

reaction | equation | compartment | EC | gene rule | PMID
CELLBpts_2 | Cellobiose [extracellular space] + 2 H+ [cytosol] + Phosphoenolpyruvate [cytosol] → Cellobiose 6 phosphate C12H21O14P [cytosol] + Pyruvate [cytosol] | several | - | (W298_S161_k141_22_12 and W298_S161_k141_22_13 and W298_S161_k141_22_14) or (W298_S161_k141_29_156 and W298_S161_k141_29_157 and W298_S161_k141_29_160) or (W298_S161_k141_29_24 and W298_S161_k141_29_25 and W298_S161_k141_29_26) or (W298_S161_k141_29_26 and W298_S161_k141_29_62 and W298_S161_k141_29_63) or (W298_S161_k141_97_26 and W298_S161_k141_97_27 and W298_S161_k141_97_28) | -
DACHpts | Diacetylchitobiose [extracellular space] + Phosphoenolpyruvate [cytosol] → Diacetylchitobiose-6-phosphate [cytosol] + Pyruvate [cytosol] | several | - | W298_S161_k141_84_28 and W298_S161_k141_84_29 and W298_S161_k141_84_30 | -
FUCpts | L-fuculose [extracellular space] + Phosphoenolpyruvate [cytosol] → L-Fuculose 1-phosphate [cytosol] + Pyruvate [cytosol] | several | - | - | -
GLCADpts | Alpha D-glucose [extracellular space] + Phosphoenolpyruvate [cytosol] → Alpha-D-glucose 6 phosphate [cytosol] + Pyruvate [cytosol] | several | - | W298_S161_k141_8_54 or (W298_S161_k141_119_404 and W298_S161_k141_119_406) or (W298_S161_k141_29_3 and W298_S161_k141_29_5) or (W298_S161_k141_29_51 and W298_S161_k141_29_54) or (W298_S161_k141_29_81 and W298_S161_k141_29_84) | -
SBTpts: D-sorbitol transport via PEP:Pyr PTS | Phosphoenolpyruvate [cytosol] + D-Sorbitol [extracellular space] → Pyruvate [cytosol] + D-Sorbitol 6-phosphate [cytosol] | several | - | W298_S161_k141_119_305 or W298_S161_k141_119_309 | -
TGTpts | Phosphoenolpyruvate [cytosol] + Tagatose [extracellular space] → Pyruvate [cytosol] + D-Tagatose 6-phosphate [cytosol] | several | - | W298_S161_k141_29_30 | -